# Exopolysaccharide biosynthesis - Campylobacter fetus subsp. fetus 82-40
KEGG pathway cff00543
Organism: Campylobacter fetus subsp. fetus 82-40 (Prokaryotes > Bacteria > Campylobacterota > Campylobacter)
The steps and any description are KEGG's general ones. This genome's genes are matched to them by orthology.
Class: Metabolism > Glycan biosynthesis and metabolism

Genes:
  algI (CFF8240_1751): alginate O-acetylation protein (AlgI) [K19294]
  cysE (CFF8240_0896): serine O-acetyltransferase [K00640; EC 2.3.1.30]
